Sphingolipid metabolism - Sphingobium fuliginis ATCC 27551
KEGG pathway sufl00600
Organism: Sphingobium fuliginis ATCC 27551 (Prokaryotes > Bacteria > Alphaproteobacteria > Sphingobium)
Derived from the reference map by orthology, which does not show that the pathway is active here.
Only part of this genome's gene assignments is listed here.
Class: Metabolism > Lipid metabolism

[Reactions]
- 3-Dehydrosphinganine => Oxidized ceramide. 3-Dehydrosphinganine + Acyl-CoA <=> Oxidized ceramide + CoA (R13552, EC 2.3.1.-). Catalysed by bacterial ceramide synthase: FIL70_11830.
